Cardiolipin Biosynthesis CL(16:1(9Z)/18:0/22:5(7Z,10Z,13Z,16Z,19Z)/22:5(4Z,7Z,10Z,13Z,16Z)) (SMP0069081, PW070094)

Organism: Mus musculus
Category: Metabolite Pathway / Metabolic
Propagated by homology from SMP0027632

Description:
Cardiolipin (CL) is an important component of the inner mitochondrial membrane where it constitutes about 20% of the total lipid composition. It is essential for the optimal function of numerous enzymes that are involved in mitochondrial energy metabolism (Wikipedia). Cardiolipin biosynthesis occurs mainly in the mitochondria, but there also exists an alternative synthesis route for CDP-diacylglycerol that takes place in the endoplasmic reticulum. This second route may supplement this pathway. All membrane-localized enzymes are coloured dark green in the image. First, dihydroxyacetone phosphate (or glycerone phosphate) from glycolysis is used by the cytosolic enzyme glycerol-3-phosphate dehydrogenase [NAD(+)] to synthesize sn-glycerol 3-phosphate. Second, the mitochondrial outer membrane enzyme glycerol-3-phosphate acyltransferase esterifies an acyl-group to the sn-1 position of sn-glycerol 3-phosphate to form 1-acyl-sn-glycerol 3-phosphate (lysophosphatidic acid or LPA). Third, the enzyme 1-acyl-sn-glycerol-3-phosphate acyltransferase converts LPA into phosphatidic acid (PA or 1,2-diacyl-sn-glycerol 3-phosphate) by esterifying an acyl-group to the sn-2 position of the glycerol backbone. PA is then transferred to the inner mitochondrial membrane to continue cardiolipin synthesis. Fourth, magnesium-dependent phosphatidate cytidylyltransferase catalyzes the conversion of PA into CDP-diacylglycerol. Fifth, CDP-diacylglycerol--glycerol-3-phosphate 3-phosphatidyltransferase synthesizes phosphatidylglycerophosphate (PGP). Sixth, phosphatidylglycerophosphatase and protein-tyrosine phosphatase dephosphorylates PGP to form phosphatidylglycerol (PG). Last, cardiolipin synthase catalyzes the synthesis of cardiolipin by transferring a phosphatidyl group from a second CDP-diacylglycerol to PG. It requires a divalent metal cation cofactor.

Reactions and transport:
1. NADH + Dihydroxyacetone phosphate + Hydrogen Ion => NAD + Glycerol 3-phosphate; catalysed by Glycerol-3-phosphate dehydrogenase [NAD(+)], cytoplasmic (Gpd1)
2. Palmitoleyl-CoA + Glycerol 3-phosphate => Coenzyme A + LPA(16:1(9Z)/0:0); catalysed by Glycerol-3-phosphate acyltransferase 1, mitochondrial (Gpam)
3. Stearoyl-CoA + LPA(16:1(9Z)/0:0) => Coenzyme A + PA(16:1(9Z)/18:0); catalysed by 1-acyl-sn-glycerol-3-phosphate acyltransferase epsilon (Agpat5)
4. Transport: PA(16:1(9Z)/18:0) [Mitochondrial Outer Membrane] => PA(16:1(9Z)/18:0) [Mitochondrial Inner Membrane]
5. PA(16:1(9Z)/18:0) + Cytidine triphosphate => Pyrophosphate + CDP-DG(16:1(9Z)/18:0); catalysed by Phosphatidate cytidylyltransferase 2 (Cds2); EC 2.7.7.41
6. CDP-DG(16:1(9Z)/18:0) + Glycerol 3-phosphate => PGP(16:1(9Z)/18:0) + Cytidine monophosphate; catalysed by CDP-diacylglycerol--glycerol-3-phosphate 3-phosphatidyltransferase, mitochondrial (Pgs1); EC 2.7.8.5
7. PGP(16:1(9Z)/18:0) + Water => PG(16:1(9Z)/18:0) + Phosphate; catalysed by Phosphatidylglycerophosphatase and protein-tyrosine phosphatase 1 (Ptpmt1)
8. PG(16:1(9Z)/18:0) + CDP-DG(22:5(7Z,10Z,13Z,16Z,19Z)/22:5(4Z,7Z,10Z,13Z,16Z)) => Cytidine monophosphate + CL(16:1(9Z)/18:0/22:5(7Z,10Z,13Z,16Z,19Z)/22:5(4Z,7Z,10Z,13Z,16Z)); catalysed by Cardiolipin synthase (CMP-forming) (Crls1)

Linked pathways:
Glycolysis via Dihydroxyacetone phosphate

Proteins:
Glycerol-3-phosphate acyltransferase 1, mitochondrial (Gpam, Q61586); Phosphatidylglycerophosphatase and protein-tyrosine phosphatase 1 (Ptpmt1, Q66GT5); CDP-diacylglycerol--glycerol-3-phosphate 3-phosphatidyltransferase, mitochondrial (Pgs1, Q8BHF7); Phosphatidate cytidylyltransferase 2 (Cds2, Q99L43); 1-acyl-sn-glycerol-3-phosphate acyltransferase epsilon (Agpat5, Q9D1E8); Cardiolipin synthase (CMP-forming) (Crls1, Q80ZM8); Glycerol-3-phosphate dehydrogenase [NAD(+)], cytoplasmic (Gpd1, P13707)

Metabolites:
CDP-DG(16:1(9Z)/18:0); CDP-DG(22:5(7Z,10Z,13Z,16Z,19Z)/22:5(4Z,7Z,10Z,13Z,16Z)); CL(16:1(9Z)/18:0/22:5(7Z,10Z,13Z,16Z,19Z)/22:5(4Z,7Z,10Z,13Z,16Z)); Coenzyme A; Cytidine monophosphate; Cytidine triphosphate; Dihydroxyacetone phosphate; Glycerol 3-phosphate; Hydrogen Ion; LPA(16:1(9Z)/0:0); NAD; NADH; PA(16:1(9Z)/18:0); PG(16:1(9Z)/18:0); PGP(16:1(9Z)/18:0); Palmitoleyl-CoA; Phosphate; Pyrophosphate; Stearoyl-CoA; Water

References:
PMID 22409430